HS_578T (SysBioChalmers/EnzymeConstrained_humanModels): Omega-3 fatty acid metabolism
Organism: Homo sapiens
60 reactions and 36 genes.

- H+ + linolenoyl-CoA + NADPH + O2 => (6Z,9Z,12Z,15Z)-octadecatetraenoyl-CoA + 2 H2O + NADP+ in the cytosol. HMR 2472 (EC 1.14.19.-), encoded by FADS2 or FADS1 or FADS3.
- (6Z,9Z,12Z,15Z)-octadecatetraenoyl-CoA + H+ + malonyl-CoA => 3-keto-eicosa-8,11,14,17-all-cis-tetraenoyl-CoA + CO2 + CoA in the cytosol. HMR_2475 (EC 2.3.1.199), encoded by ELOVL5 or ELOVL1 or ELOVL4 or ELOVL6. PMID 10970790.
- 3-keto-eicosa-8,11,14,17-all-cis-tetraenoyl-CoA + H+ + NADPH => 3(S)-hydroxy-all-cis-8,11,14,17-eicosatetraenoyl-CoA + NADP+ in the cytosol. HMR_2478 (EC 1.1.1.330), encoded by HSD17B12. PMID 10970790.
- 3(S)-hydroxy-all-cis-8,11,14,17-eicosatetraenoyl-CoA => eicosa-(2E,8Z,11Z,14Z,17Z)-pentaenoyl-CoA + H2O in the cytosol. HMR_2480 (EC 4.2.1.134), encoded by HACD3 or HIGD2A or HACD1 or HACD2. PMID 10970790.
- eicosa-(2E,8Z,11Z,14Z,17Z)-pentaenoyl-CoA + H+ + NADPH => (8Z,11Z,14Z,17Z)-eicosatetraenoyl-CoA + NADP+ in the cytosol. HMR_2482 (EC 1.3.1.93), encoded by TECR. PMID 10970790.
- (8Z,11Z,14Z,17Z)-eicosatetraenoyl-CoA + H+ + NADPH + O2 => (5Z,8Z,11Z,14Z,17Z)-eicosapentaenoyl-CoA + 2 H2O + NADP+ in the cytosol. HMR 2484 (EC 1.14.19.-), encoded by FADS2 or FADS1 or FADS3.
- (5Z,8Z,11Z,14Z,17Z)-eicosapentaenoyl-CoA + H+ + malonyl-CoA => 3-oxo-docosa-7,10,13,16,19-all-cis-pentaenoyl-CoA + CO2 + CoA in the cytosol. HMR_2486 (EC 2.3.1.199), encoded by ELOVL5 or ELOVL1 or ELOVL4 or ELOVL6. PMID 10970790.
- 3-oxo-docosa-7,10,13,16,19-all-cis-pentaenoyl-CoA + H+ + NADPH => 3(S)-hydroxy-docosa-7,10,13,16,19-all-cis-pentaenoyl-CoA + NADP+ in the cytosol. HMR_2489 (EC 1.1.1.330), encoded by HSD17B12. PMID 10970790.
- 3(S)-hydroxy-docosa-7,10,13,16,19-all-cis-pentaenoyl-CoA => 2-trans-7,10,13,16,19-all-cis-docosahexaenoyl-CoA + H2O in the cytosol. HMR_2491 (EC 4.2.1.134), encoded by HACD3 or HIGD2A or HACD1 or HACD2. PMID 10970790.
- 2-trans-7,10,13,16,19-all-cis-docosahexaenoyl-CoA + H+ + NADPH => (7Z,10Z,13Z,16Z,19Z)-docosapentaenoyl-CoA + NADP+ in the cytosol. HMR_2493 (EC 1.3.1.93), encoded by TECR. PMID 10970790.
- (7Z,10Z,13Z,16Z,19Z)-docosapentaenoyl-CoA + H+ + malonyl-CoA => 3-oxo-tetracosa-9,12,15,18,21-all-cis-pentaenoyl-CoA + CO2 + CoA in the cytosol. HMR_2497 (EC 2.3.1.199), encoded by ELOVL5 or ELOVL1 or ELOVL4 or ELOVL6. PMID 10970790.
- 3-oxo-tetracosa-9,12,15,18,21-all-cis-pentaenoyl-CoA + H+ + NADPH => 3(S)-hydroxy-tetracosa-9,12,15,18,21-all-cis-pentaenoyl-CoA + NADP+ in the cytosol. HMR_2499 (EC 1.1.1.330), encoded by HSD17B12. PMID 10970790.
- 3(S)-hydroxy-tetracosa-9,12,15,18,21-all-cis-pentaenoyl-CoA => 2-trans-9,12,15,18,21-all-cis-tetracosahexaenoyl-CoA + H2O in the cytosol. HMR_2501 (EC 4.2.1.134), encoded by HACD3 or HIGD2A or HACD1 or HACD2. PMID 10970790.
- 2-trans-9,12,15,18,21-all-cis-tetracosahexaenoyl-CoA + H+ + NADPH => (9Z,12Z,15Z,18Z,21Z)-tetracosapentaenoyl-CoA + NADP+ in the cytosol. HMR_2503 (EC 1.3.1.93), encoded by TECR. PMID 10970790.
- (9Z,12Z,15Z,18Z,21Z)-tetracosapentaenoyl-CoA + H+ + NADH + O2 => (6Z,9Z,12Z,15Z,18Z,21Z)-tetracosahexaenoyl-CoA + 2 H2O + NAD+ in the cytosol. HMR_2505 (EC 1.14.19.3), encoded by FADS2 or FADS1 or FADS3.
- (8Z,11Z,14Z,17Z)-eicosatetraenoyl-CoA + H+ + malonyl-CoA => 3-oxo-docosa-10,13,16,19-all-cis-tetraenoyl-CoA + CO2 + CoA in the cytosol. HMR_2515 (EC 2.3.1.199), encoded by ELOVL5 or ELOVL1 or ELOVL4 or ELOVL6. PMID 10970790.
- 3-oxo-docosa-10,13,16,19-all-cis-tetraenoyl-CoA + H+ + NADPH => 3(S)-hydroxy-docosa-10,13,16,19-all-cis-tetraenoyl-CoA + NADP+ in the cytosol. HMR_2516 (EC 1.1.1.330), encoded by HSD17B12. PMID 10970790.
- 3(S)-hydroxy-docosa-10,13,16,19-all-cis-tetraenoyl-CoA => H2O + trans,cis,cis,cis,cis-2,10,13,16,19-docosapentaenoyl-CoA in the cytosol. HMR_2518 (EC 4.2.1.134), encoded by HACD3 or HIGD2A or HACD1 or HACD2. PMID 10970790.
- H+ + NADPH + trans,cis,cis,cis,cis-2,10,13,16,19-docosapentaenoyl-CoA => 10,13,16,19-docosatetraenoyl-CoA + NADP+ in the cytosol. HMR_2520 (EC 1.3.1.93), encoded by TECR. PMID 10970790.
- 10,13,16,19-docosatetraenoyl-CoA + H+ + malonyl-CoA => 3-oxo-tetracosa-12,15,18,21-all-cis-tetraenoyl-CoA + CO2 + CoA in the cytosol. HMR_2522 (EC 2.3.1.199), encoded by ELOVL5 or ELOVL1 or ELOVL4 or ELOVL6. PMID 10970790.
- 3-oxo-tetracosa-12,15,18,21-all-cis-tetraenoyl-CoA + H+ + NADPH => 3(S)-hydroxy-tetracosa-12,15,18,21-all-cis-tetraenoyl-CoA + NADP+ in the cytosol. HMR_2524 (EC 1.1.1.330), encoded by HSD17B12. PMID 10970790.
- 3(S)-hydroxy-tetracosa-12,15,18,21-all-cis-tetraenoyl-CoA => H2O + trans,cis,cis,cis,cis-2,12,15,18,21-tetracosapentaenoyl-CoA in the cytosol. HMR_2526 (EC 4.2.1.134), encoded by HACD3 or HIGD2A or HACD1 or HACD2. PMID 10970790.
- H+ + NADPH + trans,cis,cis,cis,cis-2,12,15,18,21-tetracosapentaenoyl-CoA => 12,15,18,21-tetracosatetraenoyl-CoA + NADP+ in the cytosol. HMR_2528 (EC 1.3.1.93), encoded by TECR. PMID 10970790.
- (6Z,9Z,12Z,15Z,18Z,21Z)-tetracosahexaenoyl-CoA + O2 => delta2-THA-CoA + H2O2 in the peroxisome. HMR_2510 (EC 1.3.3.6), encoded by ACOX3 or ACOX1. PMID 11734209.
- delta2-THA-CoA + H2O => 3-hydroxy-THA-CoA in the peroxisome. HMR_2511 (EC 4.2.1.17), encoded by HADHA and EHHADH and ECI1 and ECI2. PMID 11734209.
- 3-hydroxy-THA-CoA + NAD+ => 3-keto-THA-CoA + H+ + NADH in the peroxisome. HMR_2512 (EC 1.1.1.35, 1.1.1.211), encoded by ACAA1 and EHHADH and HSD17B4. PMID 11734209.
- H+ + linolenoyl-CoA + malonyl-CoA => 3-oxoeicosa-cis,cis,cis-11,14,17-trienoyl-CoA + CO2 + CoA in the cytosol. Very-Long-Chain 3-Oxoacyl Coenzyme A Synthase (EC 2.3.1.199), encoded by ELOVL5 or ELOVL1 or ELOVL4 or ELOVL6. PMID 10970790.
- 3-oxoeicosa-cis,cis,cis-11,14,17-trienoyl-CoA + H+ + NADPH => (3S)-hydroxy-eicosa-cis,cis,cis-11,14,17-trienoyl-CoA + NADP+ in the cytosol. Very-Long-Chain 3-Oxoacyl Coenzyme A Reductase (EC 1.1.1.330), encoded by HSD17B12. PMID 10970790.
- (3S)-hydroxy-eicosa-cis,cis,cis-11,14,17-trienoyl-CoA => H2O + trans,cis,cis,cis-2,11,14,17-eicosatetraenoyl-CoA in the cytosol. Very-Long-Chain (3R)-3-Hydroxyacyl Coenzyme A Dehydratase (EC 4.2.1.134), encoded by HACD3 or HIGD2A or HACD1 or HACD2. PMID 10970790.
- H+ + NADPH + trans,cis,cis,cis-2,11,14,17-eicosatetraenoyl-CoA => (11Z,14Z,17Z)-eicosatrienoyl-CoA + NADP+ in the cytosol. Very-Long-Chain Enoyl Coenzyme A Reductase (EC 1.3.1.93), encoded by TECR. PMID 10970790.
- (11Z,14Z,17Z)-eicosatrienoyl-CoA + H+ + malonyl-CoA => 3-oxo-docosa-13,16,19-all-cis-trienoyl-CoA + CO2 + CoA in the cytosol. Very-Long-Chain 3-Oxoacyl Coenzyme A Synthase (EC 2.3.1.199), encoded by ELOVL5 or ELOVL1 or ELOVL4 or ELOVL6. PMID 10970790.
- 3-oxo-docosa-13,16,19-all-cis-trienoyl-CoA + H+ + NADPH => 3(S)-hydroxy-docosa-13,16,19-all-cis-trienoyl-CoA + NADP+ in the cytosol. Very-Long-Chain 3-Oxoacyl Coenzyme A Reductase (EC 1.1.1.330), encoded by HSD17B12. PMID 10970790.
- 3(S)-hydroxy-docosa-13,16,19-all-cis-trienoyl-CoA => H2O + trans,cis,cis,cis-2,13,16,19-docosatetraenoyl-CoA in the cytosol. Very-Long-Chain (3R)-3-Hydroxyacyl Coenzyme A Dehydratase (EC 4.2.1.134), encoded by HACD3 or HIGD2A or HACD1 or HACD2. PMID 10970790.
- H+ + NADPH + trans,cis,cis,cis-2,13,16,19-docosatetraenoyl-CoA => 13,16,19-docosatrienoyl-CoA + NADP+ in the cytosol. Very-Long-Chain Enoyl Coenzyme A Reductase (EC 1.3.1.93), encoded by TECR. PMID 10970790.
- EPA + O2 => 5(S)-HpEPE in the cytosol. HMR_2544 (EC 1.13.11.34), encoded by ALOX5. PMID 10617998.
- 5(S)-HEPE + H2O <=> 5(S)-HpEPE + 2 H+ in the cytosol. HMR_2545, no gene assigned. PMID 6330066.
- 5(S)-HEPE + NADP+ <=> 5-oxo-EPE + H+ + NADPH in the cytosol. HMR_2546 (EC 1.1.1.184), encoded by DHRS4 or CBR1 or CBR3. PMID 8847485.
- 5(S)-HEPE + NADP+ <=> 5-oxo-EPE + H+ + NADPH in the peroxisome. HMR_2548 (EC 1.1.1.184), encoded by DHRS4 or CBR1 or CBR3. PMID 8847485.
- H2O + leukotriene A5 <=> leukotriene B5 in the cytosol. HMR_2551 (EC 3.3.2.6), encoded by LTA4H. PMID 6330066, 6096400.
- H2O + leukotriene C5 <=> glutamate + leukotriene D5 in the cytosol. HMR_2556 (EC 2.3.2.2), encoded by GGT5 or GGT1 or GGT7 or GGTLC3. PMID 6096400, 6330066.
- EPA + O2 => 15(R)-HpEPE in the cytosol. HMR_2557 (EC 1.14.99.1), encoded by PTGS2. PMID 11034610.
- 15(R)-HEPE + H2O <=> 15(R)-HpEPE + 2 H+ in the cytosol. HMR 2560, no gene assigned.
- 15(R)-HEPE + O2 => 5(S),6(S)-epoxy-15(R)-HEPE + H2O in the cytosol. HMR_2561 (EC 1.13.11.34), encoded by ALOX5.
- 5(S),6(S)-epoxy-15(R)-HEPE + H2O => 15-epi-lipoxin B5 in the cytosol. HMR_2562 (EC 3.3.2.9, 3.3.2.10), encoded by EPHX1. PMID 11034610.
- 5(S),6(S)-epoxy-15(R)-HEPE + H2O => 15-epi-lipoxin A5 in the cytosol. HMR_2563 (EC 3.3.2.9, 3.3.2.10), encoded by EPHX1. PMID 11034610.
- EPA + O2 => 15(R)-HpEPE in the nucleus. HMR_2566 (EC 1.14.99.1), encoded by PTGS2. PMID 11034610.
- EPA + O2 => 15(R)-HpEPE in the endoplasmic reticulum. HMR_2570 (EC 1.14.99.1), encoded by PTGS2. PMID 11034610.
- 15(R)-HEPE + H2O <=> 15(R)-HpEPE + 2 H+ in the endoplasmic reticulum. HMR 2571, no gene assigned.
- 15(R)-HEPE + O2 => 5(S),6(S)-epoxy-15(R)-HEPE + H2O in the endoplasmic reticulum. HMR_2572 (EC 1.13.11.34), encoded by ALOX5. PMID 11034610.
- 5(S),6(S)-epoxy-15(R)-HEPE + H2O => 15-epi-lipoxin A5 in the endoplasmic reticulum. HMR_2573 (EC 3.3.2.9, 3.3.2.10), encoded by EPHX1. PMID 11034610.
- 5(S),6(S)-epoxy-15(R)-HEPE + H2O => 15-epi-lipoxin B5 in the endoplasmic reticulum. HMR_2574 (EC 3.3.2.9, 3.3.2.10), encoded by EPHX1. PMID 11034610.
- EPA + O2 => 15(R)-HpEPE in the peroxisome. HMR_2576 (EC 1.14.99.1), encoded by PTGS2. PMID 11034610.
- 15(R)-HEPE + H2O <=> 15(R)-HpEPE + 2 H+ in the peroxisome. HMR_2577, no gene assigned.
- 15(R)-HEPE + O2 => 5(S),6(S)-epoxy-15(R)-HEPE + H2O in the peroxisome. HMR_2578 (EC 1.13.11.34), encoded by ALOX5.
- 5(S),6(S)-epoxy-15(R)-HEPE + H2O => 15-epi-lipoxin A5 in the peroxisome. HMR_2579 (EC 3.3.2.9, 3.3.2.10), encoded by EPHX1. PMID 11034610.
- 5(S),6(S)-epoxy-15(R)-HEPE + H2O => 15-epi-lipoxin B5 in the peroxisome. HMR_2580 (EC 3.3.2.9, 3.3.2.10), encoded by EPHX1. PMID 11034610.
- EPA + H+ + NADPH + O2 => H2O + NADP+ + PGH3 in the cytosol. Prostaglandin-Endoperoxide Synthase (EC 1.14.99.1), encoded by PTGS2 or TBCB.
- PGH3 <=> prostaglandin E3 in the cytosol. HMR_2583 (EC 5.3.99.3), encoded by PTGES3 or PTGES2 or PTGES. PMID 12234478.
- EPA + H+ + NADPH + O2 => H2O + NADP+ + PGH3 in the nucleus. HMR_2582 (EC 1.14.99.1), encoded by PTGS2 or TBCB.
- PGH3 <=> prostaglandin E3 in the nucleus. HMR_2584 (EC 5.3.99.3), encoded by PTGES3 or PTGES2 or PTGES. PMID 12234478.